One subsystem of Generated by homology with MetaCyc database (JunGeng/Microbiota-D3), a genome-scale metabolic model of Streptococcus anginosus C238: 4 reactions and 4 genes.

1. L-ascorbate-6-phosphate lactonase
   L-ascorbate 6-phosphate + H2O → 3-keto-L-gulonate 6-phosphate  (system)
   Genes: WP_003035381.1

2. 3-keto-L-gulonate-6-phosphate decarboxylase, EC 4.1.1.85
   3-keto-L-gulonate 6-phosphate + H+ → CO2 + L-xylulose 5-phosphate  (system)
   Genes: WP_025272010.1

3. L-ribulose-5-phosphate 3-epimerase, EC 5.1.3.22
   L-xylulose 5-phosphate → L-ribulose 5-phosphate  (system)
   Genes: WP_003035309.1

4. L-ribulose-5-phosphate 4-epimerase, EC 5.1.3.4
   L-ribulose 5-phosphate ⇌ D-xylulose 5-phosphate  (system)
   Genes: WP_020998061.1

Subsystem: L-ascorbate degradation I (bacterial, anaerobic)